Amino acids and related molecules in Massilioclostridium coli Marseille P2976
Subsystem of EMBL GEMs Massilioclostridium coli Marseille P2976, a genome-scale metabolic model of Massilioclostridium coli Marseille P2976. It holds 4 reactions and 3 genes.
The model file names no subsystems; reactions are grouped by the subsystem or pathway that their identifiers have in BiGG, VMH, KEGG or MetaCyc, so a group may be only a fragment of its pathway.

1. Imidazole glycerol 3 phosphate synthase, EC 2.4.2.-, 4.1.3.-, 4.3.2.
   L-Glutamine + 5-[(5-phospho-1-deoxyribulos-1-ylamino)methylideneamino]-1-(5-phosphoribosyl)imidazole-4-carboxamide => 5-Amino-1-(5-Phospho-D-ribosyl)imidazole-4-carboxamide + D-erythro-1-(Imidazol-4-yl)glycerol 3-phosphate + L-Glutamate + 2 H+  (cytosol)
   Genes: WP_069987507.1

2. Histidinol phosphate transaminase, EC 2.6.1.9
   L-Glutamate + 3-(Imidazol-4-yl)-2-oxopropyl phosphate => 2-Oxoglutarate + H+ + L-Histidinol phosphate  (cytosol)
   Genes: WP_069987505.1

3. Phosphoribosyl AMP cyclohydrolase, EC 3.5.4.19
   H+ + H2O + 1-(5-Phosphoribosyl)-AMP => 1-(5-Phosphoribosyl)-5-[(5-phosphoribosylamino)methylideneamino]imidazole-4-carboxamide  (cytosol)
   Genes: WP_069987508.1

4. O succinylhomoserine lyase  methanethiol, EC 4.2.99.9
   O-Succinyl-L-homoserine + Methanethiol => H+ + L-Methionine + Succinate  (cytosol)

Genes: WP_069987505.1, WP_069987507.1, WP_069987508.1